One subsystem of The Consensus Genome-Scale Metabolic Model of Yeast (hongzhonglu/digital_cell_course), a genome-scale metabolic model of Saccharomyces cerevisiae S288C: 10 reactions and 2 genes.

- H2O + Met-Ala ⇌ L-methionine + L-alanine in the vacuole. Methionine aminopeptidase 2 (MAP 2) (MetAP 2) (EC 3.4.11.18) (Peptidase M), encoded by MAP2 or MAP1. added after new annotation (PR #142)
- H2O + Gly-Met → L-methionine + L-glycine in the vacuole. dipeptidase (EC 3.4.13.18), no gene assigned. added after the Biolog update (PR #149); rhea:37323;Gly-Met_N Source
- H2O + Ala-Asp → L-aspartate + L-alanine in the vacuole. dipeptidase (EC 3.4.13.18), no gene assigned. added after the Biolog update (PR #149); rhea:37267;Ala-Asp_N Source
- H2O + Ala-Glu → L-glutamate + L-alanine in the vacuole. L-alanyl-gamma-L-glutamate peptidase (EC 3.4.13.18), no gene assigned. added after the Biolog update (PR #149); rhea:29335;Ala-Glu_N Source
- H2O + Ala-Gln → L-glutamine + L-alanine in the vacuole. cytosol nonspecific dipeptidase (EC 3.4.13.18), no gene assigned. added after the Biolog update (PR #149); rhea:37275;Ala-Gln_N Source
- H2O + Ala-His → L-histidine + L-alanine in the vacuole. Cytosol non-specific dipeptidase (EC 3.4.13.18), no gene assigned. added after the Biolog update (PR #149); rhea:37283;Ala-His_N Source
- H2O + Ala-Thr → L-alanine + L-threonine in the vacuole. Cytosol non-specific dipeptidase (EC 3.4.13.18), no gene assigned. added after the Biolog update (PR #149); rhea:37299;Ala-Thr_N Source
- H2O + Gly-Asn → L-asparagine + L-glycine in the vacuole. Cytosol non-specific dipeptidase (EC 3.4.13.18), no gene assigned. added after the Biolog update (PR #149); rhea:37307;Gly-Asn_N Source
- H2O + Gly-Gln → L-glutamine + L-glycine in the vacuole. Cytosol non-specific dipeptidase (EC 3.4.13.18), no gene assigned. added after the Biolog update (PR #149); rhea:37315;Gly-Gln_N Source
- H2O + Gly-Glu → L-glutamate + L-glycine in the vacuole. cytosol nonspecific dipeptidase (EC 3.4.13.18), no gene assigned. added after the Biolog update (PR #149); rhea:36463;Gly-Glu_N Source

Subsystem: Dipeptidases